# Arginine biosynthesis - Methanothermobacter sp. KEPCO-1
KEGG pathway metk00220
Organism: Methanothermobacter sp. KEPCO-1 (Prokaryotes > Archaea > Methanobacteriota > Methanothermobacter)
The steps and any description are KEGG's general ones. This genome's genes are matched to them by orthology.
Class: Metabolism > Amino acid metabolism

Ornithine biosynthesis, glutamate => ornithine (module M00028, complete in this genome)
(1) L-Glutamate => N-Acetyl-L-glutamate. Acetyl-CoA + L-Glutamate <=> CoA + N-Acetyl-L-glutamate (R00259, EC 2.3.1.1). Catalysed by glutamate N-acetyltransferase / amino-acid N-acetyltransferase: argJ (FVF72_01370).
(2) N-Acetyl-L-glutamate => N-Acetyl-L-glutamate 5-phosphate. ATP + N-Acetyl-L-glutamate <=> ADP + N-Acetyl-L-glutamate 5-phosphate (R02649, EC 2.7.2.8). Catalysed by acetylglutamate kinase: argB (FVF72_01365).
(3) N-Acetyl-L-glutamate 5-phosphate => N-Acetyl-L-glutamate 5-semialdehyde. N-Acetyl-L-glutamate 5-semialdehyde + Orthophosphate + NADP+ <=> N-Acetyl-L-glutamate 5-phosphate + NADPH + H+ (R03443, EC 1.2.1.38). Catalysed by N-acetyl-gamma-glutamyl-phosphate reductase: FVF72_07315.
(4) N-Acetyl-L-glutamate 5-semialdehyde => N-Acetylornithine. N-Acetylornithine + 2-Oxoglutarate <=> N-Acetyl-L-glutamate 5-semialdehyde + L-Glutamate (R02283, EC 2.6.1.11). Catalysed by acetylornithine/N-succinyldiaminopimelate aminotransferase: FVF72_04910.
(5) N-Acetylornithine <=> L-Ornithine. N-Acetylornithine + L-Glutamate <=> L-Ornithine + N-Acetyl-L-glutamate (R02282, EC 2.3.1.35). Catalysed by glutamate N-acetyltransferase / amino-acid N-acetyltransferase: argJ.

Arginine biosynthesis, ornithine => arginine (module M00844, complete in this genome)
(1) Carbamoyl phosphate + L-Ornithine => L-Citrulline. Carbamoyl phosphate + L-Ornithine <=> Orthophosphate + L-Citrulline (R01398, EC 2.1.3.3). Catalysed by ornithine carbamoyltransferase: argF (FVF72_04370).
(2) L-Citrulline + L-Aspartate => N-(L-Arginino)succinate. ATP + L-Citrulline + L-Aspartate <=> AMP + Diphosphate + N-(L-Arginino)succinate (R01954, EC 6.3.4.5). Catalysed by argininosuccinate synthase: FVF72_05300.
(3) N-(L-Arginino)succinate => L-Arginine + Fumarate. N-(L-Arginino)succinate <=> Fumarate + L-Arginine (R01086, EC 4.3.2.1). Catalysed by argininosuccinate lyase: argH (FVF72_00955).

Ornithine-ammonia cycle (module M00978, partly present)
(1) Ammonia => L-Glutamine. ATP + L-Glutamate + Ammonia <=> ADP + Orthophosphate + L-Glutamine (R00253, EC 6.3.1.2). Catalysed by glutamine synthetase: glnA (FVF72_03765).
(2) L-Glutamine => Carbamoyl phosphate. 2 ATP + L-Glutamine + HCO3- + H2O <=> 2 ADP + Orthophosphate + L-Glutamate + Carbamoyl phosphate (R00575, EC 6.3.5.5). Catalysed by carbamoyl-phosphate synthase large subunit: carB (FVF72_06625); carbamoyl-phosphate synthase small subunit: carA (FVF72_06620).
(3) Carbamoyl phosphate => L-Citrulline. Reaction R01398 (argF), as in step 1 of module M00844.
(4) L-Citrulline => N-(L-Arginino)succinate. Reaction R01954 (FVF72_05300), as in step 2 of module M00844.
(5) N-(L-Arginino)succinate => L-Arginine. Reaction R01086 (argH), as in step 3 of module M00844.
(6) L-Arginine => CO2 + Ammonia. Reaction R13308. No gene is listed for this step.

Further reactions
* L-Glutamine => Ammonia. L-Glutamine + H2O <=> L-Glutamate + Ammonia (R00256, EC 3.5.1.2, 6.3.5.5). Catalysed by carbamoyl-phosphate synthase large subunit: carB; carbamoyl-phosphate synthase small subunit: carA; phosphoribosylformylglycinamidine synthase subunit PurQ / glutaminase: purQ (FVF72_01450).
* 2-Oxoglutarate => L-Glutamate. L-Aspartate + 2-Oxoglutarate <=> Oxaloacetate + L-Glutamate (R00355, EC 2.6.1.1). Catalysed by aspartate aminotransferase: FVF72_02235, FVF72_03200.

Compounds on the reference map, across all species
CO2; Ammonia; L-Glutamate; 2-Oxoglutarate; L-Aspartate; L-Arginine; L-Glutamine; L-Ornithine; Urea; Fumarate; Carbamoyl phosphate; HCO3-; L-Citrulline; N-Acetylornithine; N-Acetyl-L-glutamate; Urea-1-carboxylate; N-Acetyl-L-glutamate 5-semialdehyde; N-(L-Arginino)succinate; N-Acetyl-L-glutamate 5-phosphate; N-Acetyl-L-citrulline; LysW-L-glutamate; LysW-L-glutamyl 5-phosphate; LysW-L-glutamate 5-semialdehyde; LysW-L-ornithine

Modules complete in this genome
* Ornithine biosynthesis, glutamate => ornithine (M00028)
* Arginine biosynthesis, ornithine => arginine (M00844)

Related pathways
* Citrate cycle (TCA cycle); Pyrimidine metabolism; Alanine, aspartate and glutamate metabolism; Arginine and proline metabolism; D-Amino acid metabolism; Nitrogen metabolism
